A KEGG organism pathway
Organism: Rickettsia prowazekii Madrid E (Prokaryotes > Bacteria > Alphaproteobacteria > Rickettsia)
Genes are placed on KEGG's reference pathway by orthology. The organism may not use every step.

## Reaction sequence 1
1. Acetyl-CoA <=> Acetyl phosphate. Acetyl-CoA + Orthophosphate <=> CoA + Acetyl phosphate (R00230, EC 2.3.1.8). Catalysed by phosphate acetyltransferase: RP109.
2. Acetyl phosphate <=> Acetate. ATP + Acetate <=> ADP + Acetyl phosphate (R00315, EC 2.7.2.1). Catalysed by acetate kinase: RP110.

## Reaction sequence 2 (genes listed for only part of it)
1. Acetyl-CoA => Pyruvate. Reaction R01196 or R10866. No gene is listed for this step.
2. Pyruvate => Phosphoenolpyruvate. ATP + Pyruvate + Orthophosphate <=> AMP + Phosphoenolpyruvate + Diphosphate (R00206, EC 2.7.9.1). Catalysed by pyruvate, orthophosphate dikinase: RP492.
3. Phosphoenolpyruvate => Oxaloacetate. Reaction R00345. No gene is listed for this step.
4. Oxaloacetate => (S)-Malate. (S)-Malate + NAD+ <=> Oxaloacetate + NADH + H+ (R00342, EC 1.1.1.37). Catalysed by malate dehydrogenase: RP376.
5. (S)-Malate <=> Fumarate. (S)-Malate <=> Fumarate + H2O (R01082, EC 4.2.1.2). Catalysed by fumarate hydratase, class II: RP665.
6. Fumarate <=> Succinate. Quinone + Succinate <=> Hydroquinone + Fumarate (R02164, EC 1.3.5.1). Catalysed by succinate dehydrogenase flavoprotein subunit: RP128; succinate dehydrogenase iron-sulfur subunit: RP044; succinate dehydrogenase cytochrome b subunit: RP126; succinate dehydrogenase membrane anchor subunit: RP127.
7. Succinate => Succinyl-CoA. ATP + Succinate + CoA <=> ADP + Orthophosphate + Succinyl-CoA (R00405, EC 6.2.1.5). Catalysed by succinyl-CoA synthetase alpha subunit: RP432; succinyl-CoA synthetase beta subunit: RP433.
8. Succinyl-CoA => 2-Oxoglutarate. Reaction R01197. No gene is listed for this step.
9. 2-Oxoglutarate => Isocitrate. Isocitrate + NADP+ <=> 2-Oxoglutarate + CO2 + NADPH + H+ (R00267, EC 1.1.1.42). Catalysed by isocitrate dehydrogenase: RP265.
10. Isocitrate => cis-Aconitate. Isocitrate <=> cis-Aconitate + H2O (R01900, EC 4.2.1.3). Catalysed by aconitate hydratase: RP799.
11. cis-Aconitate => Citrate. Citrate <=> cis-Aconitate + H2O (R01325, EC 4.2.1.3). Catalysed by aconitate hydratase: RP799.
12. Citrate => (3S)-Citryl-CoA. Reaction R01322. No gene is listed for this step.
13. (3S)-Citryl-CoA => Oxaloacetate + Acetyl-CoA. Reaction R00354. No gene is listed for this step.

## Further reactions
- Acetoacetyl-CoA => Acetyl-CoA. 2 Acetyl-CoA <=> CoA + Acetoacetyl-CoA (R00238, EC 2.3.1.9). Catalysed by acetyl-CoA C-acetyltransferase: RP737.
- 10-Formyltetrahydrofolate => 5,10-Methenyltetrahydrofolate. 5,10-Methenyltetrahydrofolate + H2O <=> 10-Formyltetrahydrofolate + H+ (R01655, EC 3.5.4.9). Catalysed by methylenetetrahydrofolate dehydrogenase (NADP+) / methenyltetrahydrofolate cyclohydrolase: RP515.
- 5,10-Methenyltetrahydrofolate => 5,10-Methylenetetrahydrofolate. 5,10-Methylenetetrahydrofolate + NADP+ <=> 5,10-Methenyltetrahydrofolate + NADPH (R01220, EC 1.5.1.5). Catalysed by methylenetetrahydrofolate dehydrogenase (NADP+) / methenyltetrahydrofolate cyclohydrolase: RP515.

Name of this pathway: Carbon fixation pathways in prokaryotes - Rickettsia prowazekii Madrid E
KEGG pathway rpr00720
Class: Metabolism > Energy metabolism

Carbon fixation is an important pathway for autotrophs living in various environments. Plants and cyanobacteria fix CO2 as organic compounds using solar energy mainly by the reductive pentose phosphate cycle (also called Calvin cycle, Calvin-Benson cycle, or Calvin-Benson-Bassham cycle). There are, at least, five additional carbon fixation pathways known to exist in autotrophic bacteria and archaea, which differ in reducing compounds, energy source, and oxygen sensitivity of enzymes. (i) The reductive citric acid cycle (Arnon-Buchanan cycle) is found in microaerophiles and anaerobes, such as green sulfur bacteria. In one complete turn of this cycle, four molecules of CO2 are fixed by the enzymes that are sensitive to oxygen, resulting in the production of one molecule of oxaloacetate, which is itself an intermediate of the cycle. (ii) The reductive acetyl-CoA pathway (Wood-Ljungdahl pathway) is found in strictly anaerobic bacteria and archaea (Proteobacteria, Planctomycetes, Spirochaetes, and Euryarchaeota), some of which are methane-forming. A bifunctional enzyme, carbon monoxide dehydrogenase/acetyl-CoA synthase, catalyzes the reactions from CO2 to CO and from CO2 to a methyl group, and then to generate acetyl-CoA. (iii) The 3-hydroxypropionate bicycle is found in some green non-sulphur bacteria of the family Chloroflexaceae. In one complete turn of this bicycle, three molecules of bicarbonate are converted into one molecule of pyruvate. In addition, this bicycle provides the secondary benefit of useful intermediates for biosynthesis: acetyl-CoA, glyoxylate, and succinyl-CoA. (iv) The hydroxypropionate-hydroxybutyrate cycle is found in aerobic Crenarchaeota, Acidianus, Metallosphaera, and Sulfolobales. Some of the intermediates and the carboxylation reactions are the same as in the 3-hydroxypropionate bicycle. One complete turn of this cycle generates two molecules of acetyl-CoA, one of which is reutilized in the the cycle and the other is removed for cell material biosynthesis. (v) The dicarboxylate-hydroxybutyrate cycle was named after its intermediates: succinate (a kind of dicarboxylate) and hydroxybutyrate. This cycle has been found only in Ignicoccus hospitals, a strictly anaerobic hyperthermophilic archaea. Recent genome study suggests that this cycle may exist in Desulfurococcales (to which Ignicoccus belongs) and Thermoproteales (a taxon close to the origin of archaea). The first half of the cycle, from acetyl-CoA to succinate-CoA, corresponds to the reductive citric acid cycle and the latter half of the cycle, from succinate-CoA to two molecules of acetyl-CoA, corresponds to the hydroxypropionate-hydroxybutyrate cycle.

## Modules complete in this genome
- Phosphate acetyltransferase-acetate kinase pathway, acetyl-CoA => acetate (M00579)
